One subsystem of 657317.3 (emmamglass/PATHGENN), a genome-scale metabolic model of Agathobacter rectalis M104/1: 6 reactions and 1 gene.
The model file names no subsystems; reactions are grouped by the subsystem or pathway that their identifiers have in BiGG, VMH, KEGG or MetaCyc, so a group may be only a fragment of its pathway.
Identifiers like era:ERE_32050 are KEGG genes, often of other species, which seem to stand in for this genome's matching genes.

- 2-(2'-Methylthio)ethylmalate <=> 3-(2'-Methylthio)ethylmalate in the cytosol. 2-(2'-methylthio)ethylmalate hydroxymutase (EC 5.4.4.-), encoded by era:ERE_32050.
- 2-(7'-Methylthio)heptylmalate <=> 3-(7'-Methylthio)heptylmalate in the cytosol. 2-(3'-methylthio)heptylmalate hydroxymutase (EC 5.4.4.-), encoded by era:ERE_32050.
- 2-(4'-Methylthio)butylmalate <=> 3-(4'-Methylthio)butylmalate in the cytosol. 2-(3'-methylthio)butylmalate hydroxymutase (EC 5.4.4.-), encoded by era:ERE_32050.
- 2-(5'-Methylthio)pentylmalate <=> 3-(5'-Methylthio)pentylmalate in the cytosol. 2-(3'-methylthio)pentylmalate hydroxymutase (EC 5.4.4.-), encoded by era:ERE_32050.
- 2-(6'-Methylthio)hexylmalate <=> 3-(6'-Methylthio)hexylmalate in the cytosol. 2-(3'-methylthio)hexylmalate hydroxymutase (EC 5.4.4.-), encoded by era:ERE_32050.
- 2-(3'-Methylthio)propylmalate <=> 3-(3'-Methylthio)propylmalate in the cytosol. 2-(3'-methylthio)propylmalate hydroxymutase (EC 5.4.4.-), encoded by era:ERE_32050.

Subsystem: Glucosinolate biosynthesis